AGORA2 Cutibacterium acnes HL050PA2, a genome-scale metabolic model of Cutibacterium acnes HL050PA2: subsystems with one or two reactions

1. 3-Hydroxypropionyl-CoA hydro-lyase
   3-hydroxypropanoyl-CoA(4-) ⇌ Water + acryloyl-CoA(4-)  (cytosol)
   Genes: WP_002531954.1
Subsystem: Carbon fixation pathways in prokaryotes

1. 4-Nitrophenyl phosphate phosphohydrolase, EC 3.1.3.1, 3.1.3.2, 3.1.3.41
   4-nitrophenyl phosphate(2-) + Water → proton + hydrogenphosphate + 4-Hydroxynitrobenzene, p-Nitrophenol  (cytosol)
   Genes: WP_002512768.1 or WP_002512860.1 or WP_002512678.1 or WP_002532022.1
2. Dihydrophloroglucinol hydrolase
   Dihydrophloroglucinol + Water ⇌ 3-Hydroxy-5-oxohexanoate + proton  (cytosol)
   Genes: HMPREF9599_RS06655
Subsystem: Aminobenzoate degradation

1. acyl-CoA dehydrogenase (butanoyl-CoA), EC 1.3.8.1
   crotonoyl-CoA(4-) + proton + Nicotinamide adenine dinucleotide - reduced ⇌ Butanoyl-CoA + Nicotinamide adenine dinucleotide  (cytosol)
   Genes: HMPREF9599_RS10335
2. acetoin dehydrogenase complex, EC 2.3.1.190
   (R)-Acetoin + Coenzyme A + Nicotinamide adenine dinucleotide ⇌ Acetaldehyde + Acetyl-CoA + proton + Nicotinamide adenine dinucleotide - reduced  (cytosol)
Subsystem: Butanoate metabolism

1. Acyl-CoA:1-O-alk-1-enyl-glycero-3-phosphocholine 2-O-acyltransferase
   Acyl coenzyme A + 1-Alkenylglycerophosphocholine ⇌ Choline plasmalogen + Coenzyme A + proton  (cytosol)
   Genes: WP_002521182.1
Subsystem: Ether lipid metabolism

1. Beta-D-Glucosyl-2-Coumarinate Glucohydrolase, EC 3.2.1.21
   cis-beta-D-Glucosyl-2-hydroxycinnamate + Water → cis-2-coumarate + D-glucose + proton  (cytosol)
   Genes: WP_002521691.1 or HMPREF9599_RS02395
Subsystem: Stilbene, coumarine and lignin synthesis

1. biuret amidohydrolase
   Biuret + Water ⇌ Allophanate + Ammonium  (cytosol)
   Genes: WP_002514339.1 or HMPREF9599_RS06055
2. Biuret amidohydrolase
   Biuret + Water + proton ⇌ Carbon dioxide + Ammonium + Urea  (cytosol)
   Genes: HMPREF9599_RS06055 or WP_002514339.1
Subsystem: Atrazine degradation

1. (3S)-citryl-CoA oxaloacetate-lyase (acetyl-CoA-forming)
   (3S)-Citryl-CoA ⇌ Acetyl-CoA + proton + Oxaloacetate  (cytosol)
   Genes: HMPREF9599_RS10130 or WP_002513533.1
Subsystem: C5-branched dibasic acid metabolism

1. Cytochrome Cbb3 oxidase (Ubiquinol), EC 1.10.3.10
   4 proton [cytosol] + 0.5 O2 [cytosol] + Ubiquinol-8 [cytosol] → Water [cytosol] + 4 proton [extracellular space] + Ubiquinone-8 [cytosol]
   Genes: 765101.3.2130_7.peg or 765101.3.2140_8.peg or 765101.3.2141_6.peg or 765101.3.2142_5.peg
2. Inorganic Diphosphatase, EC 3.6.1.1
   Water + Diphosphate → proton + 2 hydrogenphosphate  (cytosol)
   Genes: WP_002512977.1 or HMPREF9599_RS08525
Subsystem: Oxidative phosphorylation

1. Cyanoglycoside glucohydrolase
   Cyanoglucoside + Water ⇌ Cyanohydrin + D-glucose  (cytosol)
   Genes: WP_002521691.1 or HMPREF9599_RS02395
2. (Z)-phenylacetaldehyde-oxime hydro-lyase
   (Z)-Phenylacetaldehyde oxime ⇌ Benzyl cyanide + Water  (cytosol)
   Genes: HMPREF9599_RS10040 or WP_002512698.1 or WP_002512634.1
Subsystem: Cyanoamino acid metabolism

1. 4-Carboxy-2-hydroxymuconate semialdehyde Hydrolase
   4-Carboxy-2-hydroxymuconate semialdehyde + Water ⇌ 4-Carboxy-2-oxo-4-pentenoate + Formate + proton  (cytosol)
   Genes: HMPREF9599_RS06655
2. 4-carboxymuconolactone decarboxylase, EC 4.1.1.44
   2-Carboxy-2,5-dihydro-5-oxofuran-2-acetate + proton → 5-Oxo-4,5-dihydrofuran-2-acetate + Carbon dioxide  (cytosol)
   Genes: WP_002513583.1
Subsystem: Benzoate degradation

1. 4-Carboxymethyl-4-methylbut-2-en-1,4-olide methylmutase
   4-Methylmuconolactone ⇌ 3-Methylmuconolactone  (cytosol)
   Genes: WP_002514701.1
Subsystem: Toluene degradation

1. 7alpha,12alpha-dihydroxy-3-oxochol-4-enoate hydro-lyase
   7alpha,12alpha-Dihydroxy-3-oxochol-4-enoate ⇌ Water + 12alpha-Hydroxy-3-oxochola-4,6-dienoate  (cytosol)
   Genes: WP_002513282.1
Subsystem: Bile acid metabolism

1. 2,6-dihydroxypseudooxynicotine hydrolase
   2,6-Dihydroxypseudooxynicotine + Water ⇌ 2,6-Dihydroxypyridine + 4-Methylaminobutyrate + proton  (cytosol)
   Genes: HMPREF9599_RS06655
2. 2,3-Dimethylmalate pyruvate-lyase
   2,3-Dimethylmalate ⇌ Propionate + Pyruvate  (cytosol)
   Genes: WP_002513816.1
Subsystem: Nicotine degradation

1. Ecgonine Isomerase, cytoplasmic
   ecgonine ⇌ pseudoecgonine  (cytosol)
   Genes: HMPREF9599_RS10055
Subsystem: Alkaloid synthesis

1. B-galactosidase (Lactulose)
   Water + Lactulose → D-Fructose + D-Galactose  (cytosol)
   Genes: 765101.3.850_12.peg
Subsystem: Heparan sulfate degradation

1. glutamyl-tRNA reductase, EC 1.2.1.70
   L-Glutamyl-tRNA(Glu) + proton + Nicotinamide adenine dinucleotide phosphate - reduced → L-Glutamate 1-semialdehyde + Nicotinamide adenine dinucleotide phosphate + tRNA (Glu)  (cytosol)
   Genes: HMPREF9599_RS08310 or WP_002531679.1
2. Glutamyl-tRNA synthetase, EC 6.1.1.17
   ATP + L-glutamate + tRNA (Glu) → AMP + L-Glutamyl-tRNA(Glu) + Diphosphate  (cytosol)
   Genes: HMPREF9599_RS04890
Subsystem: tRNA Charging

1. D-glycero-D-manno-heptose 1,7-bisphosphate phosphatase, EC 3.1.3.82, 3.1.3.83
   D-Glycero-D-manno-heptose 1,7-bisphosphate + Water → D-Glycero-D-manno-heptose 1-phosphate + hydrogenphosphate  (cytosol)
   Genes: WP_023269140.1
2. 3-deoxy-manno-octulosonate cytidylyltransferase, EC 2.7.7.38
   CTP + 3-Deoxy-D-manno-2-octulosonate → CMP-3-deoxy-D-manno-octulosonate + Diphosphate  (cytosol)
   Genes: WP_002514330.1 or HMPREF9599_RS06020
Subsystem: Lipopolysaccharide biosynthesis

1. geranial:NAD+ oxidoreductase
   Water + Nicotinamide adenine dinucleotide + trans-Citral ⇌ Geranic acid + 2 proton + Nicotinamide adenine dinucleotide - reduced  (cytosol)
   Genes: HMPREF9599_RS08260 or WP_002531683.1
Subsystem: Geraniol degradation

1. GTP Cyclohydrolase I, EC 3.5.4.16
   GTP + Water → 7,8-dihydroneopterin 3-triphosphate(4-) + Formate + proton  (cytosol)
   Genes: 765101.3.463_1.peg
2. Tetrahydrobiopterin-4A-Carbinolamine Dehydratase
   4a-hydroxytetrahydrobiopterin → 6,7-dihydrobiopterin + Water  (cytosol)
   Genes: WP_002528934.1
Subsystem: Tetrahydrobiopterin metabolism

1. 2-Hydroxy-6-oxo-7-methylocta-2,4-dienoate acylhydrolase
   2-Hydroxy-6-oxo-7-methylocta-2,4-dienoate + Water ⇌ proton + Isobutyrate, 2-Methylpropanoate + 2-Oxopent-4-enoate  (cytosol)
   Genes: HMPREF9599_RS06655
2. 2-hydroxymuconic semi-aldehyde (m-xylene)
   Acetate + proton + 2-Oxopent-4-enoate ⇌ 2-Hydroxy-6-oxo-hept-2,4-dienoate + Water  (cytosol)
   Genes: HMPREF9599_RS06655
Subsystem: Xylene degradation

1. Beta-Galactosidase, EC 3.2.1.23
   gibberellin A1(1-) + Water → GA2 + D-Galactose  (cytosol)
   Genes: HMPREF9599_RS06810 or WP_002531811.1
Subsystem: Glycosphingolipid metabolism

1. L-Gulono-1,4-lactone lactonohydrolase
   L-gulono-1,4-lactone + Water ⇌ L-gulonate + proton  (cytosol)
   Genes: WP_002513276.1 or WP_002532073.1
Subsystem: Ascorbate and aldarate metabolism

1. [Protein]-L-serine epimerase
   Protein serine ⇌ [Protein]-D-serine  (cytosol)
   Genes: HMPREF9599_RS06930 or WP_002517637.1
Subsystem: Histone phosphorylation

1. cis-2-Methyl-5-isopropylhexa-2,5-dienal dehydrogenase
   cis-2-Methyl-5-isopropylhexa-2,5-dienal + Water + Nicotinamide adenine dinucleotide ⇌ cis-2-Methyl-5-isopropylhexa-2,5-dienoic acid + 2 proton + Nicotinamide adenine dinucleotide - reduced  (cytosol)
   Genes: WP_002531683.1 or HMPREF9599_RS08260
2. trans-2-Methyl-5-isopropylhexa-2,5-dienal dehydrogenase
   Water + Nicotinamide adenine dinucleotide + trans-2-Methyl-5-isopropylhexa-2,5-dienal ⇌ 2 proton + Nicotinamide adenine dinucleotide - reduced + trans-2-Methyl-5-isopropylhexa-2,5-dienoic acid  (cytosol)
   Genes: WP_002531683.1 or HMPREF9599_RS08260
Subsystem: Limonene and pinene degradation

1. N-Methyl-2-oxoglutaramate methylamidohydrolase
   Water + N-Methyl-2-oxoglutaramate ⇌ 2-Oxoglutarate + methylammonium  (cytosol)
   Genes: WP_002520706.1
Subsystem: Primary amine metabolism

1. Cytochrome cd1 nitrite reductase (EC:1.7.2.1)
   Ferricytochrome c + Water + Nitric oxide ⇌ Ferrocytochrome C + 2 proton + Nitrite  (cytosol)
   Genes: 765101.3.279_43.peg
Subsystem: Nitrogen metabolism

1. Oxalate:CoA ligase (AMP-forming), EC 6.2.1.8
   ATP + Coenzyme A + proton + oxalate(2-) ⇌ AMP + oxalyl-CoA + Diphosphate  (cytosol)
   Genes: HMPREF9599_RS06635 or WP_023033759.1
Subsystem: Oxalate metabolism

1. Retinol Dehydrogenase (All-Trans), EC 1.1.1.1, 1.1.1.105
   Nicotinamide adenine dinucleotide + All-trans-Retinol ⇌ proton + Nicotinamide adenine dinucleotide - reduced + All-trans-Retinal  (cytosol)
   Genes: HMPREF9599_RS00135 or WP_032499880.1 or HMPREF9599_RS02595 or WP_002521768.1 or HMPREF9599_RS09605
2. Retinol Isomerase (11-Cis), EC 5.2.1.7
   All-trans-Retinol ⇌ 11-cis-retinol  (cytosol)
   Genes: WP_002513869.1
Subsystem: Vitamin A metabolism

1. Sedoheptulose 1,7-bisphosphate 1-phosphohydrolase
   Water + Sedoheptulose 1,7-bisphosphate → hydrogenphosphate + Sedoheptulose 7-phosphate  (cytosol)
   Genes: WP_002518899.1
Subsystem: Carbon fixation in photosynthetic organisms

1. L-arginine:taurine amidinotransferase
   L-arginine + Taurine ⇌ Ornithine + Taurocyamine  (cytosol)
   Genes: WP_002513190.1 or HMPREF9599_RS07040
Subsystem: Taurine and hypotaurine metabolism

1. hydrogen peroxide reductase (thioredoxin), EC 1.11.1.7
   Hydrogen peroxide + Reduced thioredoxin → 2 Water + Oxidized thioredoxin  (cytosol)
   Genes: HMPREF9599_RS07185 or WP_002513049.1 or WP_002521399.1 or HMPREF9599_RS09900
2. Hydrogen-Peroxide:Hydrogen-Peroxide Oxidoreductase Ec:1.11.1.6
   2 Hydrogen peroxide → 2 Water + O2  (cytosol)
   Genes: (WP_002512810.1 or HMPREF9599_RS09260) or (WP_002512810.1 or HMPREF9599_RS09260)
Subsystem: ROS detoxification

1. ATP:Pantothenate 4-Phosphotransferase, EC 2.7.1.33
   N-[(R)-pantothenoyl]-L-cysteinate + ATP ⇌ N-((R)-4-Phosphopantothenoyl)-L-cysteine + ADP + proton  (cytosol)
   Genes: HMPREF9599_RS04570
Subsystem: CoA catabolism

1. Alcohol Dehydrogenase Bile Acid Biosynthesis
   Nicotinamide adenine dinucleotide + 5beta-cholestane-3alpha,7alpha,26-triol ⇌ proton + Nicotinamide adenine dinucleotide - reduced + 3alpha,7alpha-dihydroxy-5beta-cholestan-26-al  (cytosol)
   Genes: WP_002521768.1 or HMPREF9599_RS09605 or HMPREF9599_RS02595 or WP_032499880.1 or HMPREF9599_RS00135
Subsystem: Bile acid synthesis